Murein Biosynthesis in an organism or community that the file does not name
Subsystem of SRR9220299.asm1 (Gibbons-Lab/2021_microbiome_course_data), a genome-scale metabolic model of an organism or community that the file does not name. It holds 5 reactions and 4 genes.
The model file names no subsystems; reactions are grouped by the subsystem or pathway that their identifiers have in BiGG, VMH, KEGG or MetaCyc, so a group may be only a fragment of its pathway.

1. Murein D,D-carboxypeptidase (murein5p3p) (periplasm) (MDDCP5pp), EC 3.4.16.4
   H2O + Two linked disacharide pentapeptide and tripeptide murein units (uncrosslinked, middle of chain) => D-Alanine + Two linked disacharide tetrapeptide and tripeptide murein units (uncrosslinked, middle of chain)  (periplasm)

2. Murein polymerizing transglycosylase (MPTG)
   2 Undecaprenyl-diphospho-N-acetylmuramoyl-(N-acetylglucosamine)-L-ala-D-glu-meso-2,6-diaminopimeloyl-D-ala-D-ala [cytosol] => 2 H+ [cytosol] + Two linked disacharide pentapeptide murein units (uncrosslinked, middle of chain) [periplasm] + 2 Undecaprenyl diphosphate [cytosol]
   Genes: k141_205_27 or k141_205_32 or k141_252_48 or (k141_205_32 and k141_252_48)

3. Murein crosslinking transpeptidase 1A:(A2pm->D-ala) (periplasm) (MCTP1App)
   Two linked disacharide pentapeptide murein units (uncrosslinked, middle of chain) => D-Alanine + Two disacharide linked murein units, pentapeptide crosslinked tetrapeptide (A2pm->D-ala) (middle of chain)  (periplasm)
   Genes: k141_205_27 or k141_252_48 or k141_46_21 or (k141_205_27 and k141_46_21)

4. Murein L,D-carboxypeptidase (murein5px4p) (periplasm) (MLDCP1App), EC 3.4.17.13
   H2O + Two disacharide linked murein units, pentapeptide crosslinked tetrapeptide (A2pm->D-ala) (middle of chain) => D-Alanyl-D-alanine + Two disacharide linked murein units, tripeptide crosslinked tetrapeptide (A2pm->D-ala) (middle of chain)  (periplasm)

5. Murein crosslinking transpeptidase 1B:(A2pm->A2pm) (periplasm) (MCTP1Bpp)
   Two linked disacharide pentapeptide murein units (uncrosslinked, middle of chain) => D-Alanyl-D-alanine + Two disacharide linked murein units, pentapeptide corsslinked tripeptide (A2pm->A2pm) (middle of chain)  (periplasm)
   Genes: k141_252_48

Genes: k141_205_27, k141_252_48, k141_46_21, k141_205_32